Clostridium bifermentans ATCC 19299 (qBioTurin/EpiCell_CDifficile): Cell wall biosynthesis
Organism: Paraclostridium bifermentans ATCC 19299
57 reactions and 27 genes.

- CMP + 2 proton + Plasmenylethanolamine ⇌ 1-Alkenyl-2-acylglycerol + CDP-ethanolamine(1-) in the cytosol. R07384, encoded by g.208271.CDS.2717.
- N-Acetyl-beta-D-mannosaminyl-1,4-N-acetyl-D- glucosaminyldiphosphoundecaprenol + 45 CDPglycerol ⇌ 45 CMP + 45 proton + Prenol-45n teichoic acid in the cytosol. CDP-glycerol polyglycerophosphate glycerophosphotransferase, encoded by unknown gene.
- 45 D-alanine + 45 ATP + Prenol-45n teichoic acid → 45 AMP + 45 Water + 45 Diphosphate + Prenol-45n teichoic acid-alanine substituted in the cytosol. D-alanine-polyphosphoribitol ligase, encoded by g.208271.CDS.740 and g.208271.CDS.53 and g.208271.CDS.437 and g.208271.CDS.623.
- Peptidoglycan polymer (n-1 subunits) + Prenol-45n teichoic acid-alanine substituted ⇌ glycerol teichoic acid (n=45), linked, D-ala substituted + Undecaprenyl phosphate in the cytosol. Teichoic acid D-alanine substituted export, encoded by unknown gene.
- UDP-N-acetyl-alpha-D-glucosamine(2-) + Undecaprenyl phosphate → UMP + Undecaprenyl diphospho N-acetyl-glucosamine in the cytosol. UDP-N-acetylglucosamine:undecaprenylphosphate N-acetylglucosamine -1-phosphate transferase, encoded by unknown gene.
- Water + 30 UDP-N-acetyl-D-galactosamine(2-) + 30 UDPglucose ⇌ minor teichoic acid (acetylgalactosamine glucose phosphate, n=30) + 30 UDP + 30 UMP in the cytosol. Minor teichoic acid synthesis (n=30), encoded by unknown gene.
- 45 UDP-N-acetyl-D-galactosamine(2-) + 45 UDP-D-glucuronate ⇌ 45 proton + teichuronic acid (GlcA + GalNac, 45 repeating unit) + 45 UDP + 45 UMP in the cytosol. teichuronic acid n=45 unlinked GalNAc-GlcA repeated, encoded by unknown genes and g.208271.CDS.2492.
- UDP-N-acetylmuramoyl-L-alanyl-gamma-D-glutamyl-L-lysyl-D-alanyl-D-alanine + Undecaprenyl phosphate → Undecaprenyl-diphospho-N-acetylmuramoyl-L-alanyl-gamma-D-glutamyl-L-lysyl-D-alanyl-D-alanine + UMP in the cytosol. phospho-N-acetylmuramoyl-pentapeptide-transferase (gamma-glutamate) (EC 2.7.8.13), encoded by g.208271.CDS.2717.
- Undecaprenyl-diphospho-N-acetylmuramoyl-L-alanyl-gamma-D-glutamyl-L-lysyl-D-alanyl-D-alanine + UDP-N-acetyl-alpha-D-glucosamine(2-) → proton + Undecaprenyl-diphospho-N-acetylmuramoyl-(N-acetylglucosamine)-L-alanyl-gamma-D-glutamyl-L-lysyl-D-alanyl-D-alanine + UDP in the cytosol. UDP-N-acetylglucosamine-N-acetylmuramyl-(pentapeptide)pyrophosphoryl-undecaprenol N-acetylglucosamine transferase (EC 2.4.1.227), encoded by g.208271.CDS.2473.
- Undecaprenyl phosphate + UDP-N-acetylmuramoyl-L-alanyl-D-glutamyl-meso-2,6-diaminopimeloyl-D-alanyl-D-alanine → Undecaprenyl-diphospho-N-acetylmuramoyl-L-alanyl-D-glutamyl-meso-2,6-diaminopimeloyl-D-alanyl-D-alanine + UMP in the cytosol. phospho-N-acetylmuramoyl-pentapeptide-transferase (meso-2,6-diaminopimelate) (EC 2.7.8.13), encoded by g.208271.CDS.2717.
- UDP-N-acetyl-alpha-D-glucosamine(2-) + Undecaprenyl-diphospho-N-acetylmuramoyl-L-alanyl-D-glutamyl-meso-2,6-diaminopimeloyl-D-alanyl-D-alanine → proton + Undecaprenyl-diphospho-N-acetylmuramoyl-(N-acetylglucosamine)-L-ala-D-glu-meso-2,6-diaminopimeloyl-D-ala-D-ala + UDP in the cytosol. UDP-N-acetylglucosamine-N-acetylmuramyl-(pentapeptide)pyrophosphoryl-undecaprenol N-acetylglucosamine transferase (EC 2.4.1.227), encoded by g.208271.CDS.2473.
- Peptidoglycan polymer (n-1 subunits) + proton + Undecaprenyl-diphospho-N-acetylmuramoyl-(N-acetylglucosamine)-L-ala-D-glu-meso-2,6-diaminopimeloyl-D-ala-D-ala → Peptidoglycan polymer (n subunits) + carbon dioxide + Undecaprenyl diphosphate in the cytosol. Peptidoglycan subunit synthesis, encoded by g.208271.CDS.851 or g.208271.CDS.1708 or g.208271.CDS.1751.
- Water + Undecaprenyl diphosphate → proton + hydrogenphosphate + Undecaprenyl phosphate in the cytosol. undecaprenyl-diphosphatase, encoded by g.208271.CDS.157.
- Peptidoglycan polymer (n-1 subunits) + Prenol-45n teichoic acid-glucose substituted ⇌ glycerol teichoic acid (n=45), linked, glucose substituted + Undecaprenyl phosphate in the cytosol. Teichoic acid glucose substituted export, encoded by unknown gene.
- Peptidoglycan polymer (n-1 subunits) + Prenol-45n teichoic acid ⇌ glycerol teichoic acid (n=45), linked, unsubstituted + Undecaprenyl phosphate in the cytosol. Teichoic acid unsubstituted export, encoded by unknown gene.
- Prenol-45n teichoic acid + 45 UDPglucose ⇌ 45 proton + Prenol-45n teichoic acid-glucose substituted + 45 UDP in the cytosol. Polyglycerol-phosphate alpha-glucosyltransferase, encoded by g.208271.CDS.2902.
- Ethanolamine → acetaldehyde + Ammonium in the cytosol. Ethanolamine ammonia-lyase (EC 4.3.1.7), encoded by g.208271.CDS.1370 or g.208271.CDS.1396 or g.208271.CDS.941.
- Acetyl-CoA + D-Glucosamine 1-phosphate → N-Acetyl-D-glucosamine 1-phosphate + Coenzyme A + proton in the cytosol. glucosamine-1-phosphate N-acetyltransferase (EC 2.3.1.157, 2.3.1.4), encoded by (g.208271.CDS.2716 or g.208271.CDS.2526) and (g.208271.CDS.2716 or g.208271.CDS.2526).
- Glycerol 3-phosphate + fa6coa,Iso-C16:0 CoA Isohexadecanoyl-CoA ⇌ 1-hexadecanoyl-sn-glycerol 3-phosphate + Coenzyme A in the cytosol. Hexadecanoyl(palmitoyl)-glycerol-3-phosphate O-acyltransferase, encoded by g.208271.CDS.2428 and g.208271.CDS.2056.
- 1,2-Diisoheptadecanoyl-sn-glycerol + UDPglucose ⇌ proton + Monoglucosyl-1,2 diisoheptadecanoylglycerol + UDP in the cytosol. isoheptadecanoyl-UDP-glucosyltransferase (monoglucosyl), encoded by unknown gene.
- Monoglucosyl-1,2 diisoheptadecanoylglycerol + UDPglucose ⇌ Diglucosyl-1,2 diisoheptadecanoylglycerol + proton + UDP in the cytosol. isoheptadecanoyl-UDP-glucosyltransferase (diglucosyl), encoded by unknown gene.
- 24 CDPglycerol + Diglucosyl-1,2 diisoheptadecanoylglycerol ⇌ 24 CMP + 24 proton + Isoheptadecanoyllipoteichoic acid (n=24), linked, unsubstituted in the cytosol. isoheptadecanoyl-lipoteichoic acid synthesis (n=24), linked, unsubstituted, encoded by unknown gene.
- Isoheptadecanoyllipoteichoic acid (n=24), linked, unsubstituted + 24 UDPglucose ⇌ 24 proton + Isoheptadecanoyllipoteichoic acid (n=24), linked, glucose substituted + 24 UDP in the cytosol. Isoheptadecanoyl-lipoteichoic acid synthesis n=24 linked glucose substituted, encoded by g.208271.CDS.2902.
- 24 D-alanine + 24 ATP + Isoheptadecanoyllipoteichoic acid (n=24), linked, unsubstituted → 24 AMP + 24 Water + Isoheptadecanoyllipoteichoic acid (n=24), linked, D-alanine substituted + 24 Diphosphate in the cytosol. Isoheptadecanoyl-lipoteichoic acid synthesis n=24 unlinked D-alanine substituted, encoded by g.208271.CDS.623.
- Isoheptadecanoyllipoteichoic acid (n=24), linked, unsubstituted + 24 UDP-N-acetyl-alpha-D-glucosamine(2-) ⇌ 24 proton + Isoheptadecanoyllipoteichoic acid (n=24), linked, N-acetyl-D-glucosamine + 24 UDP in the cytosol. isoheptadecanoyl-lipoteichoic acid synthesis (n=24), linked, N-acetylglucosamine substituted, encoded by unknown gene.
- D-Glucosamine 1-phosphate ⇌ D-Glucosamine 6-phosphate in the cytosol. phosphoglucosamine mutase (EC 5.4.2.10), encoded by g.208271.CDS.200.
- Glycerol 3-phosphate + Stearoyl-CoA (n-C18:0CoA) → 1-octadecanoyl-sn-glycerol 3-phosphate + Coenzyme A in the cytosol. Stearoyl-glycerol-3-phosphate O-acyltransferase, encoded by g.208271.CDS.2428 and g.208271.CDS.2056.
- 1,2-Diacyl-sn-glycerol (dioctadecanoyl, n-C18:0) + UDPglucose → proton + Monoglucosyl-1,2 distearoylglycerol + UDP in the cytosol. Stearoyl-UDP-glucosyltransferase monoglucosyl, encoded by unknown gene.
- Monoglucosyl-1,2 distearoylglycerol + UDPglucose → Diglucosyl-1,2 distearoylglycerol + proton + UDP in the cytosol. Stearoyl-UDP-glucosyltransferase diglucosyl, encoded by unknown gene.
- 24 CDPglycerol + Diglucosyl-1,2 distearoylglycerol ⇌ 24 CMP + 24 proton + Stearoyllipoteichoic acid (n=24), linked, unsubstituted in the cytosol. stearoyl-lipoteichoic acid synthesis (n=24), linked, unsubstituted, encoded by unknown gene.
- Stearoyllipoteichoic acid (n=24), linked, unsubstituted + 24 UDPglucose ⇌ 24 proton + Stearoyllipoteichoic acid (n=24), linked, glucose substituted + 24 UDP in the cytosol. Stearoyl-lipoteichoic acsd synthesis n=24 linked glucose substituted, encoded by g.208271.CDS.2902.
- 24 D-alanine + 24 ATP + Stearoyllipoteichoic acid (n=24), linked, unsubstituted → 24 AMP + 24 Water + 24 Diphosphate + Stearoyllipoteichoic acid (n=24), linked, D-alanine substituted in the cytosol. Stearoyl-lipoteichoic acid synthesis n=24 unlinked D-alanine substituted, encoded by g.208271.CDS.623.
- Stearoyllipoteichoic acid (n=24), linked, unsubstituted + 24 UDP-N-acetyl-alpha-D-glucosamine(2-) ⇌ 24 proton + Stearoyllipoteichoic acid (n=24), linked, N-acetyl-D-glucosamine + 24 UDP in the cytosol. stearoyl-lipoteichoic acid synthesis (n=24), linked, N-acetylglucosamine substituted, encoded by unknown gene.
- Glycerol 3-phosphate + Tetradecanoyl-CoA (n-C14:0CoA) ⇌ 1-tetradecanoyl-sn-glycerol 3-phosphate + Coenzyme A in the cytosol. Tetradecanoyl-CoA(myristoyl)-glycerol-3-phosphate O-acyltransferase, encoded by g.208271.CDS.2056 and g.208271.CDS.2428.
- 24 CDPglycerol + Diglucosyl-1,2 dianteisoheptadecanoylglycerol ⇌ Anteisoheptadecanoyllipoteichoic acid (n=24), linked, unsubstituted + 24 CMP + 24 proton in the cytosol. anteisoheptadecanoyl-lipoteichoic acid synthesis (n=24), linked, unsubstituted, encoded by unknown gene.
- Anteisoheptadecanoyllipoteichoic acid (n=24), linked, unsubstituted + 24 UDPglucose ⇌ Anteisoheptadecanoyllipoteichoic acid (n=24), linked, glucose substituted + 24 proton + 24 UDP in the cytosol. Anteisoheptadecanoyl-lipoteichoic acid synthesis n=24 linked glucose substituted, encoded by g.208271.CDS.2902.
- Anteisoheptadecanoyllipoteichoic acid (n=24), linked, unsubstituted + 24 D-alanine + 24 ATP → Anteisoheptadecanoyllipoteichoic acid (n=24), linked, D-alanine substituted + 24 AMP + 24 Water + 24 Diphosphate in the cytosol. Anteisoheptadecanoyl-lipoteichoic acid synthesis n=24 unlinked D-alanine substituted, encoded by g.208271.CDS.623.
- Anteisoheptadecanoyllipoteichoic acid (n=24), linked, unsubstituted + 24 UDP-N-acetyl-alpha-D-glucosamine(2-) ⇌ Anteisoheptadecanoyllipoteichoic acid (n=24), linked, N-acetyl-D-glucosamine + 24 proton + 24 UDP in the cytosol. anteisoheptadecanoyl-lipoteichoic acid synthesis (n=24), linked, N-acetylglucosamine substituted, encoded by unknown gene.
- Myristoyllipoteichoic acid (n=24), linked, unsubstituted + 24 UDPglucose ⇌ 24 proton + Myristoyllipoteichoic acid (n=24), linked, glucose substituted + 24 UDP in the cytosol. Myristoyl-lipoteichoic acid synthesis n=24 linked glucose substituted, encoded by g.208271.CDS.2902.
- Palmitoyllipoteichoic acid (n=24), linked, unsubstituted + 24 UDPglucose ⇌ 24 proton + Palmitoyllipoteichoic acid (n=24), linked, glucose substituted + 24 UDP in the cytosol. Palmitoyl-lipoteichoic acid synthesis n=24 linked glucose substituted, encoded by g.208271.CDS.2902.
- Anteisopentadecanoyllipoteichoic acid (n=24), linked, unsubstituted + 24 UDPglucose ⇌ Anteisopentadecanoyllipoteichoic acid (n=24), linked, glucose substituted + 24 proton + 24 UDP in the cytosol. Anteisopentadecanoyl-lipoteichoic acid synthesis n=24 linked glucose substituted, encoded by g.208271.CDS.2902.
- Isotetradecanoyllipoteichoic acid (n=24), linked, unsubstituted + 24 UDPglucose ⇌ 24 proton + Isotetradecanoyllipoteichoic acid (n=24), linked, glucose substituted + 24 UDP in the cytosol. Isotetradecanoyl-lipoteichoic acid synthesis n=24 linked glucose substituted, encoded by g.208271.CDS.2902.
- Isopentadecanoyllipoteichoic acid (n=24), linked, unsubstituted + 24 UDPglucose ⇌ 24 proton + Isopentadecanoyllipoteichoic acid (n=24), linked, glucose substituted + 24 UDP in the cytosol. Isopentadecanoyl-lipoteichoic acid synthesis n=24 linked glucose substituted, encoded by g.208271.CDS.2902.
- Isohexadecanoyllipoteichoic acid (n=24), linked, unsubstituted + 24 UDPglucose ⇌ 24 proton + Isohexadecanoyllipoteichoic acid (n=24), linked, glucose substituted + 24 UDP in the cytosol. Isohexadecanoyl-lipoteichoic acid synthesis n=24 linked glucose substituted, encoded by g.208271.CDS.2902.
- 24 D-alanine + 24 ATP + Myristoyllipoteichoic acid (n=24), linked, unsubstituted → 24 AMP + 24 Water + Myristoyllipoteichoic acid (n=24), linked, D-alanine substituted + 24 Diphosphate in the cytosol. Myristoyl-lipoteichoic acid synthesis n=24 unlinked D-alanine substituted, encoded by g.208271.CDS.623.
- 24 D-alanine + 24 ATP + Palmitoyllipoteichoic acid (n=24), linked, unsubstituted → 24 AMP + 24 Water + Palmitoyllipoteichoic acid (n=24), linked, D-alanine substituted + 24 Diphosphate in the cytosol. Palmitoyl-lipoteichoic acid synthesis n=24 unlinked D-alanine substituted, encoded by g.208271.CDS.623.
- Anteisopentadecanoyllipoteichoic acid (n=24), linked, unsubstituted + 24 D-alanine + 24 ATP → Anteisopentadecanoyllipoteichoic acid (n=24), linked, D-alanine substituted + 24 AMP + 24 Water + 24 Diphosphate in the cytosol. Anteisopentadecanoyl-lipoteichoic acid synthesis n=24 unlinked D-alanine substituted, encoded by g.208271.CDS.623.
- 24 D-alanine + 24 ATP + Isotetradecanoyllipoteichoic acid (n=24), linked, unsubstituted → 24 AMP + 24 Water + Isotetradecanoyllipoteichoic acid (n=24), linked, D-alanine substituted + 24 Diphosphate in the cytosol. Isotetradecanoyl-lipoteichoic acid synthesis n=24 unlinked D-alanine substituted, encoded by g.208271.CDS.623.
- 24 D-alanine + 24 ATP + Isopentadecanoyllipoteichoic acid (n=24), linked, unsubstituted → 24 AMP + 24 Water + Isopentadecanoyllipoteichoic acid (n=24), linked, D-alanine substituted + 24 Diphosphate in the cytosol. Isopentadecanoyl-lipoteichoic acid synthesis n=24 unlinked D-alanine substituted, encoded by g.208271.CDS.623.
- 24 D-alanine + 24 ATP + Isohexadecanoyllipoteichoic acid (n=24), linked, unsubstituted → 24 AMP + 24 Water + Isohexadecanoyllipoteichoic acid (n=24), linked, D-alanine substituted + 24 Diphosphate in the cytosol. Isohexadecanoyl-lipoteichoic acid synthesis n=24 unlinked D-alanine substituted, encoded by g.208271.CDS.623.
- proton + Nicotinamide adenine dinucleotide phosphate - reduced + UDP-N-acetyl-3-O-(1-carboxyvinyl)-D-glucosamine → Nicotinamide adenine dinucleotide phosphate + UDP-N-acetylmuramate in the cytosol. UDP-N-acetylenolpyruvoylglucosamine reductase (EC 1.3.1.98), encoded by g.208271.CDS.2952.
- L-alanine + ATP + UDP-N-acetylmuramate → ADP + proton + hydrogenphosphate + UDP-N-acetylmuramoyl-L-alanine in the cytosol. UDP-N-acetylmuramoyl-L-alanine synthetase (EC 6.3.2.8), encoded by g.208271.CDS.2544.
- ATP + D-Glutamate + UDP-N-acetylmuramoyl-L-alanine → ADP + proton + hydrogenphosphate + UDP-N-acetylmuramoyl-L-alanyl-D-glutamate in the cytosol. UDP-N-acetylmuramoyl-L-alanyl-D-glutamate synthetase (EC 6.3.2.9), encoded by g.208271.CDS.2635.
- meso-2,6-Diaminoheptanedioate + ATP + UDP-N-acetylmuramoyl-L-alanyl-D-glutamate → ADP + proton + hydrogenphosphate + UDP-N-acetylmuramoyl-L-alanyl-D-gamma-glutamyl-meso-2,6-diaminopimelate in the cytosol. UDP-N-acetylmuramoyl-L-alanyl-D-glutamyl-meso-2,6-diaminopimelate synthetase (EC 6.3.2.13), encoded by g.208271.CDS.2696.
- D-Alanyl-D-alanine + ATP + UDP-N-acetylmuramoyl-L-alanyl-D-gamma-glutamyl-meso-2,6-diaminopimelate → ADP + proton + hydrogenphosphate + UDP-N-acetylmuramoyl-L-alanyl-D-glutamyl-meso-2,6-diaminopimeloyl-D-alanyl-D-alanine in the cytosol. UDP-N-acetylmuramoyl-L-alanyl-D-glutamyl-meso-2,6-diaminopimeloyl-D-alanyl-D-alanine synthetase (EC 6.3.2.10), encoded by g.208271.CDS.2849.
- Farnesyl diphosphate + 8 Isopentenyl diphosphate → 8 Diphosphate + Undecaprenyl diphosphate in the cytosol. Undecaprenyl diphosphate synthase (EC 2.5.1, 2.5.1.31, 2.5.1.), encoded by g.208271.CDS.2254.
- 2-Octaprenyl-6-methoxy-1,4-benzoquinone + S-Adenosyl-L-methionine → 2-Octaprenyl-3-methyl-6-methoxy-1,4-benzoquinone + S-Adenosyl-L-homocysteine + proton in the cytosol. URFGTT (EC 2.1.1.163, 2.1.1.201), encoded by g.208271.CDS.900.